One subsystem of output_orthofinder_from_IAI1 (PaulineGHG/aucomana), a genome-scale metabolic model of an organism or community that the file does not name: 6 reactions and 8 genes.

- NADP+ + L-aspartate 4-semialdehyde + phosphate ⇌ L-aspartyl-4-phosphate + NADPH + H+ in the cytosol. aspartate-semialdehyde dehydrogenase, NAD(P)-binding, encoded by CP000802_1_3635.
- L-aspartate + ATP → L-aspartyl-4-phosphate + ADP in the cytosol. fused aspartokinase I; homoserine dehydrogenase I, encoded by (CP000802_1_4173) or (CP000802_1_0003) or (CP000802_1_4263).
- L,L-diaminopimelate ⇌ meso-diaminopimelate in the cytosol. diaminopimelate epimerase, encoded by CP000802_1_4034.
- meso-diaminopimelate + H+ → L-lysine + CO2 in the cytosol. diaminopimelate decarboxylase, PLP-binding, encoded by CP000802_1_2980.
- pyruvate + L-aspartate 4-semialdehyde → (2S,4S)-4-hydroxy-2,3,4,5-tetrahydrodipicolinate + H2O + H+ in the cytosol. dihydrodipicolinate synthase, encoded by CP000802_1_2599.
- (2S,4S)-4-hydroxy-2,3,4,5-tetrahydrodipicolinate + NAD(P)H + H+ → (S)-2,3,4,5-tetrahydrodipicolinate + NAD(P)+ + H2O in the cytosol. dihydrodipicolinate reductase, encoded by CP000802_1_0033.

Subsystem: L-lysine biosynthesis VI